A KEGG organism pathway
Organism: Rhizobium sp. N731 (Prokaryotes > Bacteria > Alphaproteobacteria > Rhizobium)
Genes are placed on KEGG's reference pathway by orthology. The organism may not use every step.

[Reaction sequence 1]
1. Pyruvate => (S)-2-Acetolactate. (S)-2-Acetolactate + CO2 <=> 2 Pyruvate (R00226, EC 2.2.1.6). Catalysed by acetolactate synthase I/II/III large subunit: AMK02_CH00243, ilvI (AMK02_CH02881), AMK02_CH02978, AMK02_PD00225; acetolactate synthase I/III small subunit: ilvH (AMK02_CH02880).
2. (S)-2-Acetolactate <=> 3-Hydroxy-3-methyl-2-oxobutanoic acid (R05071, EC 1.1.1.86). Catalysed by ketol-acid reductoisomerase: ilvC (AMK02_CH02835).
3. 3-Hydroxy-3-methyl-2-oxobutanoic acid => (R)-2,3-Dihydroxy-3-methylbutanoate. (R)-2,3-Dihydroxy-3-methylbutanoate + NADP+ <=> 3-Hydroxy-3-methyl-2-oxobutanoic acid + NADPH + H+ (R04440, EC 1.1.1.86). Catalysed by ketol-acid reductoisomerase: ilvC.
  Alternative to steps 2-3: (S)-2-Acetolactate => (R)-2,3-Dihydroxy-3-methylbutanoate. (R)-2,3-Dihydroxy-3-methylbutanoate + NADP+ <=> (S)-2-Acetolactate + NADPH + H+ (R04439, EC 1.1.1.86). Catalysed by ketol-acid reductoisomerase: ilvC.
4. (R)-2,3-Dihydroxy-3-methylbutanoate => 3-Methyl-2-oxobutanoic acid. (R)-2,3-Dihydroxy-3-methylbutanoate <=> 3-Methyl-2-oxobutanoic acid + H2O (R04441, EC 4.2.1.9). Catalysed by dihydroxy-acid dehydratase: ilvD-1 (AMK02_CH01753).
5. 3-Methyl-2-oxobutanoic acid <=> L-Valine. L-Valine + 2-Oxoglutarate <=> 3-Methyl-2-oxobutanoic acid + L-Glutamate (R01214, EC 2.6.1.42). Catalysed by branched-chain amino acid aminotransferase: AMK02_CH01234, ilvE (AMK02_CH02822).
6. New starting compound: 2-Oxobutanoate => (S)-2-Aceto-2-hydroxybutanoate. Pyruvate + 2-Oxobutanoate <=> (S)-2-Aceto-2-hydroxybutanoate + CO2 (R08648, EC 2.2.1.6). Catalysed by acetolactate synthase I/II/III large subunit: AMK02_CH00243, ilvI, AMK02_CH02978, AMK02_PD00225; acetolactate synthase I/III small subunit: ilvH.
7. (S)-2-Aceto-2-hydroxybutanoate <=> (R)-3-Hydroxy-3-methyl-2-oxopentanoate (R05069, EC 1.1.1.86). Catalysed by ketol-acid reductoisomerase: ilvC.
8. (R)-3-Hydroxy-3-methyl-2-oxopentanoate => (R)-2,3-Dihydroxy-3-methylpentanoate. (R)-2,3-Dihydroxy-3-methylpentanoate + NADP+ <=> (R)-3-Hydroxy-3-methyl-2-oxopentanoate + NADPH + H+ (R05068, EC 1.1.1.86). Catalysed by ketol-acid reductoisomerase: ilvC.
9. (R)-2,3-Dihydroxy-3-methylpentanoate => (S)-3-Methyl-2-oxopentanoic acid. (R)-2,3-Dihydroxy-3-methylpentanoate <=> (S)-3-Methyl-2-oxopentanoic acid + H2O (R05070, EC 4.2.1.9). Catalysed by dihydroxy-acid dehydratase: ilvD-1.
10. (S)-3-Methyl-2-oxopentanoic acid <=> L-Isoleucine. L-Isoleucine + 2-Oxoglutarate <=> (S)-3-Methyl-2-oxopentanoic acid + L-Glutamate (R02199, EC 2.6.1.42). Catalysed by branched-chain amino acid aminotransferase: AMK02_CH01234, ilvE.

[Reaction sequence 2]
1. L-Aspartate => 4-Phospho-L-aspartate. ATP + L-Aspartate <=> ADP + 4-Phospho-L-aspartate (R00480, EC 2.7.2.4). Catalysed by aspartate kinase: lysC (AMK02_CH03865).
2. 4-Phospho-L-aspartate => L-Aspartate 4-semialdehyde. L-Aspartate 4-semialdehyde + Orthophosphate + NADP+ <=> 4-Phospho-L-aspartate + NADPH + H+ (R02291, EC 1.2.1.11). Catalysed by aspartate-semialdehyde dehydrogenase: asd (AMK02_CH04236).
3. L-Aspartate 4-semialdehyde => (2S,4S)-4-Hydroxy-2,3,4,5-tetrahydrodipicolinate. L-Aspartate 4-semialdehyde + Pyruvate <=> (2S,4S)-4-Hydroxy-2,3,4,5-tetrahydrodipicolinate + H2O (R10147, EC 4.3.3.7). Catalysed by 4-hydroxy-tetrahydrodipicolinate synthase: AMK02_CH00643, dapA-1 (AMK02_CH01427), dapA-2 (AMK02_CH02884), AMK02_CH03238, AMK02_CH04002, AMK02_PA00030, AMK02_PD00087, AMK02_PD00107, AMK02_PD00186, AMK02_PD00338, AMK02_PD00378.
4. (2S,4S)-4-Hydroxy-2,3,4,5-tetrahydrodipicolinate => 2,3,4,5-Tetrahydrodipicolinate. 2,3,4,5-Tetrahydrodipicolinate + NAD+ + H2O <=> (2S,4S)-4-Hydroxy-2,3,4,5-tetrahydrodipicolinate + NADH + H+ (R04198, EC 1.17.1.8). Catalysed by 4-hydroxy-tetrahydrodipicolinate reductase: dapB-1 (AMK02_CH00177), dapB-2 (AMK02_CH02679). Alternatively: 2,3,4,5-Tetrahydrodipicolinate + NADP+ + H2O <=> (2S,4S)-4-Hydroxy-2,3,4,5-tetrahydrodipicolinate + NADPH + H+ (R04199, EC 1.17.1.8). Catalysed by 4-hydroxy-tetrahydrodipicolinate reductase: dapB-1, dapB-2.
5. 2,3,4,5-Tetrahydrodipicolinate => N-Succinyl-2-L-amino-6-oxoheptanedioate. Succinyl-CoA + 2,3,4,5-Tetrahydrodipicolinate + H2O <=> CoA + N-Succinyl-2-L-amino-6-oxoheptanedioate (R04365, EC 2.3.1.117). Catalysed by 2,3,4,5-tetrahydropyridine-2,6-dicarboxylate N-succinyltransferase: dapD (AMK02_CH00438).
6. N-Succinyl-2-L-amino-6-oxoheptanedioate => N-Succinyl-LL-2,6-diaminoheptanedioate. N-Succinyl-LL-2,6-diaminoheptanedioate + 2-Oxoglutarate <=> N-Succinyl-2-L-amino-6-oxoheptanedioate + L-Glutamate (R04475, EC 2.6.1.17). Catalysed by acetylornithine/N-succinyldiaminopimelate aminotransferase: argD (AMK02_CH00546).
7. N-Succinyl-LL-2,6-diaminoheptanedioate => LL-2,6-Diaminoheptanedioate. N-Succinyl-LL-2,6-diaminoheptanedioate + H2O <=> Succinate + LL-2,6-Diaminoheptanedioate (R02734, EC 3.5.1.18). Catalysed by succinyl-diaminopimelate desuccinylase: dapE (AMK02_CH00437).
8. LL-2,6-Diaminoheptanedioate <=> meso-2,6-Diaminoheptanedioate (R02735, EC 5.1.1.7). Catalysed by diaminopimelate epimerase: dapF (AMK02_CH04079).
9. meso-2,6-Diaminoheptanedioate => L-Lysine. meso-2,6-Diaminoheptanedioate <=> L-Lysine + CO2 (R00451, EC 4.1.1.20). Catalysed by diaminopimelate decarboxylase: lysA (AMK02_CH03919).

[Reaction sequence 3]
1. 5-Phospho-alpha-D-ribose 1-diphosphate => 1-(5-Phospho-D-ribosyl)-ATP. 1-(5-Phospho-D-ribosyl)-ATP + Diphosphate <=> ATP + 5-Phospho-alpha-D-ribose 1-diphosphate (R01071, EC 2.4.2.17). Catalysed by ATP phosphoribosyltransferase: hisG (AMK02_CH00863); ATP phosphoribosyltransferase regulatory subunit: hisZ (AMK02_CH00862).
2. 1-(5-Phospho-D-ribosyl)-ATP => Phosphoribosyl-AMP. 1-(5-Phospho-D-ribosyl)-ATP + H2O <=> Phosphoribosyl-AMP + Diphosphate (R04035, EC 3.6.1.31). Catalysed by phosphoribosyl-ATP pyrophosphohydrolase: hisE (AMK02_CH00041).
3. Phosphoribosyl-AMP => 5-(5-Phospho-D-ribosylaminoformimino)-1-(5-phosphoribosyl)-imidazole-4-carboxamide. Phosphoribosyl-AMP + H2O <=> 5-(5-Phospho-D-ribosylaminoformimino)-1-(5-phosphoribosyl)-imidazole-4-carboxamide (R04037, EC 3.5.4.19). Catalysed by phosphoribosyl-AMP cyclohydrolase: hisI (AMK02_CH02271).
4. 5-(5-Phospho-D-ribosylaminoformimino)-1-(5-phosphoribosyl)-imidazole-4-carboxamide <=> N-(5'-Phospho-D-1'-ribulosylformimino)-5-amino-1-(5''-phospho-D-ribosyl)-4-imidazolecarboxamide (R04640, EC 5.3.1.16). Catalysed by phosphoribosylformimino-5-aminoimidazole carboxamide ribotide isomerase: hisA (AMK02_CH00043).
5. N-(5'-Phospho-D-1'-ribulosylformimino)-5-amino-1-(5''-phospho-D-ribosyl)-4-imidazolecarboxamide => D-erythro-1-(Imidazol-4-yl)glycerol 3-phosphate. N-(5'-Phospho-D-1'-ribulosylformimino)-5-amino-1-(5''-phospho-D-ribosyl)-4-imidazolecarboxamide + L-Glutamine <=> D-erythro-1-(Imidazol-4-yl)glycerol 3-phosphate + 1-(5'-Phosphoribosyl)-5-amino-4-imidazolecarboxamide + L-Glutamate (R04558, EC 4.3.2.10). Catalysed by imidazole glycerol-phosphate synthase subunit HisF: hisF (AMK02_CH00042); imidazole glycerol-phosphate synthase subunit HisH: hisH (AMK02_CH00046).
6. D-erythro-1-(Imidazol-4-yl)glycerol 3-phosphate => 3-(Imidazol-4-yl)-2-oxopropyl phosphate. D-erythro-1-(Imidazol-4-yl)glycerol 3-phosphate <=> 3-(Imidazol-4-yl)-2-oxopropyl phosphate + H2O (R03457, EC 4.2.1.19). Catalysed by imidazoleglycerol-phosphate dehydratase: hisB (AMK02_CH00048).
7. 3-(Imidazol-4-yl)-2-oxopropyl phosphate => L-Histidinol phosphate. L-Histidinol phosphate + 2-Oxoglutarate <=> 3-(Imidazol-4-yl)-2-oxopropyl phosphate + L-Glutamate (R03243, EC 2.6.1.9). Catalysed by histidinol-phosphate aminotransferase: AMK02_CH01375, hisC-1 (AMK02_CH03932), hisC-2 (AMK02_CH04136), hisC-3 (AMK02_PC00280).
8. L-Histidinol phosphate => L-Histidinol. L-Histidinol phosphate + H2O <=> L-Histidinol + Orthophosphate (R03013, EC 3.1.3.15). Catalysed by histidinol-phosphatase: AMK02_CH03685.
9. L-Histidinol => L-Histidinal. L-Histidinol + NAD+ <=> L-Histidinal + NADH + H+ (R03012, EC 1.1.1.23). Catalysed by histidinol dehydrogenase: hisD (AMK02_CH00616).
10. L-Histidinal => L-Histidine. L-Histidinal + H2O + NAD+ <=> L-Histidine + NADH + H+ (R01163, EC 1.1.1.23). Catalysed by histidinol dehydrogenase: hisD.

[Reaction sequence 4]
1. Phosphoenolpyruvate + D-Erythrose 4-phosphate => 2-Dehydro-3-deoxy-D-arabino-heptonate 7-phosphate. Phosphoenolpyruvate + D-Erythrose 4-phosphate + H2O <=> 2-Dehydro-3-deoxy-D-arabino-heptonate 7-phosphate + Orthophosphate (R01826, EC 2.5.1.54). Catalysed by 3-deoxy-7-phosphoheptulonate synthase: aroG (AMK02_CH02436), AMK02_CH02442.
2. 2-Dehydro-3-deoxy-D-arabino-heptonate 7-phosphate => 3-Dehydroquinate. 2-Dehydro-3-deoxy-D-arabino-heptonate 7-phosphate <=> 3-Dehydroquinate + Orthophosphate (R03083, EC 4.2.3.4). Catalysed by 3-dehydroquinate synthase: aroB (AMK02_CH03946).
3. 3-Dehydroquinate => 3-Dehydroshikimate. 3-Dehydroquinate <=> 3-Dehydroshikimate + H2O (R03084, EC 4.2.1.10). Catalysed by 3-dehydroquinate dehydratase II: aroQ-1 (AMK02_CH01936), aroQ-2 (AMK02_CH02360).
4. 3-Dehydroshikimate => Shikimate. Shikimate + NADP+ <=> 3-Dehydroshikimate + NADPH + H+ (R02413, EC 1.1.1.25). Catalysed by shikimate dehydrogenase: aroE-1 (AMK02_CH00003).
5. Shikimate => Shikimate 3-phosphate. ATP + Shikimate <=> ADP + Shikimate 3-phosphate (R02412, EC 2.7.1.71). Catalysed by shikimate kinase: aroK (AMK02_CH03947).
6. Shikimate 3-phosphate => 5-O-(1-Carboxyvinyl)-3-phosphoshikimate. Phosphoenolpyruvate + Shikimate 3-phosphate <=> Orthophosphate + 5-O-(1-Carboxyvinyl)-3-phosphoshikimate (R03460, EC 2.5.1.19). Catalysed by 3-phosphoshikimate 1-carboxyvinyltransferase: aroA (AMK02_CH00923).
7. 5-O-(1-Carboxyvinyl)-3-phosphoshikimate => Chorismate. 5-O-(1-Carboxyvinyl)-3-phosphoshikimate <=> Chorismate + Orthophosphate (R01714, EC 4.2.3.5). Catalysed by chorismate synthase: aroC (AMK02_CH00976).

[Reaction sequence 5]
1. Chorismate => Anthranilate. Chorismate + Ammonia <=> Anthranilate + Pyruvate + H2O (R00985, EC 4.1.3.27). Catalysed by anthranilate synthase: trpE(G) (AMK02_CH03162). Alternatively: Chorismate + L-Glutamine <=> Anthranilate + Pyruvate + L-Glutamate (R00986, EC 4.1.3.27). Catalysed by anthranilate synthase: trpE(G).
2. Anthranilate => N-(5-Phospho-D-ribosyl)anthranilate. N-(5-Phospho-D-ribosyl)anthranilate + Diphosphate <=> Anthranilate + 5-Phospho-alpha-D-ribose 1-diphosphate (R01073, EC 2.4.2.18). Catalysed by anthranilate phosphoribosyltransferase: trpD (AMK02_CH02242).
3. N-(5-Phospho-D-ribosyl)anthranilate <=> 1-(2-Carboxyphenylamino)-1-deoxy-D-ribulose 5-phosphate (R03509, EC 5.3.1.24). Catalysed by phosphoribosylanthranilate isomerase: trpF (AMK02_CH00020).
4. 1-(2-Carboxyphenylamino)-1-deoxy-D-ribulose 5-phosphate => Indoleglycerol phosphate. 1-(2-Carboxyphenylamino)-1-deoxy-D-ribulose 5-phosphate <=> Indoleglycerol phosphate + CO2 + H2O (R03508, EC 4.1.1.48). Catalysed by indole-3-glycerol phosphate synthase: trpC (AMK02_CH02243).
5. Indoleglycerol phosphate => L-Tryptophan. L-Serine + Indoleglycerol phosphate <=> L-Tryptophan + D-Glyceraldehyde 3-phosphate + H2O (R02722, EC 4.2.1.20). Catalysed by tryptophan synthase alpha chain: trpA (AMK02_CH00022); tryptophan synthase beta chain: trpB (AMK02_CH00021).

[Reaction sequence 6]
1. L-Glutamate => N-Acetyl-L-glutamate. Acetyl-CoA + L-Glutamate <=> CoA + N-Acetyl-L-glutamate (R00259, EC 2.3.1.1). Catalysed by glutamate N-acetyltransferase / amino-acid N-acetyltransferase: argJ (AMK02_CH03876).
2. N-Acetyl-L-glutamate => N-Acetyl-L-glutamate 5-phosphate. ATP + N-Acetyl-L-glutamate <=> ADP + N-Acetyl-L-glutamate 5-phosphate (R02649, EC 2.7.2.8). Catalysed by acetylglutamate kinase: argB (AMK02_CH00447).
3. N-Acetyl-L-glutamate 5-phosphate => N-Acetyl-L-glutamate 5-semialdehyde. N-Acetyl-L-glutamate 5-semialdehyde + Orthophosphate + NADP+ <=> N-Acetyl-L-glutamate 5-phosphate + NADPH + H+ (R03443, EC 1.2.1.38). Catalysed by N-acetyl-gamma-glutamyl-phosphate reductase: argC (AMK02_CH01604).
4. N-Acetyl-L-glutamate 5-semialdehyde => N-Acetylornithine. N-Acetylornithine + 2-Oxoglutarate <=> N-Acetyl-L-glutamate 5-semialdehyde + L-Glutamate (R02283, EC 2.6.1.11). Catalysed by acetylornithine/N-succinyldiaminopimelate aminotransferase: argD.
5. N-Acetylornithine => L-Ornithine. N-Acetylornithine + H2O <=> Acetate + L-Ornithine (R00669, EC 3.5.1.16). Catalysed by acetylornithine deacetylase: argE (AMK02_PD00290). Alternatively: N-Acetylornithine + L-Glutamate <=> L-Ornithine + N-Acetyl-L-glutamate (R02282, EC 2.3.1.35). Catalysed by glutamate N-acetyltransferase / amino-acid N-acetyltransferase: argJ.

[Reaction sequence 7]
1. Glycerone phosphate <=> D-Glyceraldehyde 3-phosphate. D-Glyceraldehyde 3-phosphate <=> Glycerone phosphate (R01015, EC 5.3.1.1). Catalysed by triosephosphate isomerase (TIM): tpiA-1 (AMK02_CH02255).
2. D-Glyceraldehyde 3-phosphate <=> 3-Phospho-D-glyceroyl phosphate. D-Glyceraldehyde 3-phosphate + Orthophosphate + NAD+ <=> 3-Phospho-D-glyceroyl phosphate + NADH + H+ (R01061, EC 1.2.1.12). Catalysed by glyceraldehyde 3-phosphate dehydrogenase (phosphorylating): gap (AMK02_CH03606).
3. 3-Phospho-D-glyceroyl phosphate <=> 3-Phospho-D-glycerate. ATP + 3-Phospho-D-glycerate <=> ADP + 3-Phospho-D-glyceroyl phosphate (R01512, EC 2.7.2.3). Catalysed by phosphoglycerate kinase: pgk (AMK02_CH03610).
4. 3-Phospho-D-glycerate <=> 2-Phospho-D-glycerate. 2-Phospho-D-glycerate <=> 3-Phospho-D-glycerate (R01518, EC 5.4.2.11). Catalysed by 2,3-bisphosphoglycerate-dependent phosphoglycerate mutase: gpmA-1 (AMK02_CH00176), AMK02_CH02425, gpmA-2 (AMK02_PC00152).
5. 2-Phospho-D-glycerate <=> Phosphoenolpyruvate. 2-Phospho-D-glycerate <=> Phosphoenolpyruvate + H2O (R00658, EC 4.2.1.11). Catalysed by enolase 1/2/3: eno (AMK02_CH02002).
6. Phosphoenolpyruvate => Pyruvate. ATP + Pyruvate <=> ADP + Phosphoenolpyruvate (R00200, EC 2.7.1.40). Catalysed by pyruvate kinase: AMK02_CH03655.

[Reaction sequence 8]
1. L-Aspartate => 4-Phospho-L-aspartate. Reaction R00480 (lysC), as in step 1 of reaction sequence 2.
2. 4-Phospho-L-aspartate => L-Aspartate 4-semialdehyde. Reaction R02291 (asd), as in step 2 of reaction sequence 2.
3. L-Aspartate 4-semialdehyde => L-Homoserine. L-Homoserine + NAD+ <=> L-Aspartate 4-semialdehyde + NADH + H+ (R01773, EC 1.1.1.3). Catalysed by homoserine dehydrogenase: hom (AMK02_CH01943). Alternatively: L-Homoserine + NADP+ <=> L-Aspartate 4-semialdehyde + NADPH + H+ (R01775, EC 1.1.1.3). Catalysed by homoserine dehydrogenase: hom.
4. L-Homoserine => O-Phospho-L-homoserine. ATP + L-Homoserine <=> ADP + O-Phospho-L-homoserine (R01771, EC 2.7.1.39). Catalysed by homoserine kinase type II: thrB (AMK02_CH01006).
5. O-Phospho-L-homoserine => L-Threonine. O-Phospho-L-homoserine + H2O <=> L-Threonine + Orthophosphate (R01466, EC 4.2.3.1). Catalysed by threonine synthase: thrC (AMK02_CH01024).

[Reaction sequence 9]
1. D-Fructose 6-phosphate + D-Glyceraldehyde 3-phosphate <=> D-Erythrose 4-phosphate + D-Xylulose 5-phosphate (R01067, EC 2.2.1.1). Catalysed by transketolase: AMK02_CH02467, AMK02_CH02468, cbbT (AMK02_CH03605).
2. D-Erythrose 4-phosphate + D-Fructose 6-phosphate <=> Sedoheptulose 7-phosphate + D-Glyceraldehyde 3-phosphate. Sedoheptulose 7-phosphate + D-Glyceraldehyde 3-phosphate <=> D-Erythrose 4-phosphate + D-Fructose 6-phosphate (R08575, EC 2.2.1.2). Catalysed by transaldolase: tal (AMK02_CH03791).
3. Sedoheptulose 7-phosphate + D-Glyceraldehyde 3-phosphate <=> D-Ribose 5-phosphate + D-Xylulose 5-phosphate (R01641, EC 2.2.1.1). Catalysed by transketolase: AMK02_CH02467, AMK02_CH02468, cbbT.
4. D-Xylulose 5-phosphate <=> D-Ribulose 5-phosphate. D-Ribulose 5-phosphate <=> D-Xylulose 5-phosphate (R01529, EC 5.1.3.1). Catalysed by ribulose-phosphate 3-epimerase: rpe (AMK02_CH02340).
5. D-Ribulose 5-phosphate <=> D-Ribose 5-phosphate. D-Ribose 5-phosphate <=> D-Ribulose 5-phosphate (R01056, EC 5.3.1.6). Catalysed by ribose 5-phosphate isomerase A: rpiA (AMK02_CH02448).

[Reaction sequence 10]
1. 3-Phospho-D-glycerate <=> 3-Phosphonooxypyruvate. 3-Phospho-D-glycerate + NAD+ <=> 3-Phosphonooxypyruvate + NADH + H+ (R01513, EC 1.1.1.95). Catalysed by D-3-phosphoglycerate dehydrogenase / 2-oxoglutarate reductase: serA (AMK02_CH03559).
2. 3-Phosphonooxypyruvate <=> O-Phospho-L-serine. O-Phospho-L-serine + 2-Oxoglutarate <=> 3-Phosphonooxypyruvate + L-Glutamate (R04173, EC 2.6.1.52). Catalysed by phosphoserine aminotransferase: serC (AMK02_CH03560).
3. O-Phospho-L-serine => L-Serine. O-Phospho-L-serine + H2O <=> L-Serine + Orthophosphate (R00582, EC 3.1.3.3). Catalysed by phosphoserine phosphatase: AMK02_CH02888.

[Reaction sequence 11]
1. Chorismate <=> Prephenate (R01715, EC 5.4.99.5). Catalysed by chorismate mutase: AMK02_CH04082.
2. Prephenate => Phenylpyruvate. Prephenate <=> Phenylpyruvate + H2O + CO2 (R01373, EC 4.2.1.51). Catalysed by prephenate dehydratase: AMK02_CH00137.
3. Phenylpyruvate => L-Phenylalanine. L-Phenylalanine + 2-Oxoglutarate <=> Phenylpyruvate + L-Glutamate (R00694, EC 2.6.1.1, 2.6.1.57, 2.6.1.9). Catalysed by aspartate aminotransferase: AMK02_CH02039, aatA-1 (AMK02_CH03085), aatA-2 (AMK02_PB00268); histidinol-phosphate aminotransferase: AMK02_CH01375, hisC-1, hisC-2, hisC-3; aromatic-amino-acid transaminase: AMK02_PD00224.

[Reaction sequence 12]
1. Chorismate => Prephenate. Reaction R01715 (AMK02_CH04082), as in step 1 of reaction sequence 11.
2. Prephenate => L-Arogenate. Oxaloacetate + L-Arogenate <=> L-Aspartate + Prephenate (R01731, EC 2.6.1.57). Catalysed by aromatic-amino-acid transaminase: AMK02_PD00224.
3. L-Arogenate => L-Tyrosine. L-Arogenate + NAD+ <=> L-Tyrosine + CO2 + NADH + H+ (R00732, EC 1.3.1.43). Catalysed by cyclohexadieny/prephenate dehydrogenase: tyrC (AMK02_CH03931).

[Reaction sequence 13]
1. Oxaloacetate + Acetyl-CoA => Citrate. Citrate + CoA <=> Acetyl-CoA + H2O + Oxaloacetate (R00351, EC 2.3.3.1). Catalysed by citrate synthase: gltA (AMK02_CH01996), AMK02_CH02251, citA (AMK02_CH02252).
2. Citrate => Isocitrate. Citrate <=> cis-Aconitate + H2O (R01325, EC 4.2.1.3). Catalysed by aconitate hydratase: acnA (AMK02_CH04068). Then: Isocitrate <=> cis-Aconitate + H2O (R01900, EC 4.2.1.3). Catalysed by aconitate hydratase: acnA. Alternatively: Citrate <=> Isocitrate (R01324, EC 4.2.1.3). Catalysed by aconitate hydratase: acnA.
3. Isocitrate => 2-Oxoglutarate. Isocitrate + NADP+ <=> Oxalosuccinate + NADPH + H+ (R01899, EC 1.1.1.42). Catalysed by isocitrate dehydrogenase: icd (AMK02_CH02390). Then: Oxalosuccinate <=> 2-Oxoglutarate + CO2 (R00268, EC 1.1.1.42). Catalysed by isocitrate dehydrogenase: icd. Alternatively: Isocitrate + NADP+ <=> 2-Oxoglutarate + CO2 + NADPH + H+ (R00267, EC 1.1.1.42). Catalysed by isocitrate dehydrogenase: icd.

[Reaction sequence 14]
1. L-Glutamate => L-Glutamyl 5-phosphate. ATP + L-Glutamate <=> ADP + L-Glutamyl 5-phosphate (R00239, EC 2.7.2.11). Catalysed by glutamate 5-kinase: proB (AMK02_CH04204).
2. L-Glutamyl 5-phosphate => L-Glutamate 5-semialdehyde. L-Glutamate 5-semialdehyde + Orthophosphate + NADP+ <=> L-Glutamyl 5-phosphate + NADPH + H+ (R03313, EC 1.2.1.41). Catalysed by glutamate-5-semialdehyde dehydrogenase: proA (AMK02_CH04205).
3. L-Glutamate 5-semialdehyde => (S)-1-Pyrroline-5-carboxylate. L-Glutamate 5-semialdehyde <=> (S)-1-Pyrroline-5-carboxylate + H2O (R03314). Non-enzymatic.
4. (S)-1-Pyrroline-5-carboxylate => L-Proline. L-Proline + NADP+ <=> (S)-1-Pyrroline-5-carboxylate + NADPH + H+ (R01251, EC 1.5.1.2). Catalysed by pyrroline-5-carboxylate reductase: proC (AMK02_CH03103), AMK02_PD00384.

[Reaction sequence 15]
1. Carbamoyl phosphate + L-Ornithine => L-Citrulline. Carbamoyl phosphate + L-Ornithine <=> Orthophosphate + L-Citrulline (R01398, EC 2.1.3.3). Catalysed by ornithine carbamoyltransferase: argF (AMK02_CH00547), AMK02_CH02084.
2. L-Citrulline + L-Aspartate => N-(L-Arginino)succinate. ATP + L-Citrulline + L-Aspartate <=> AMP + Diphosphate + N-(L-Arginino)succinate (R01954, EC 6.3.4.5). Catalysed by argininosuccinate synthase: argG-1 (AMK02_CH02673), argG-2 (AMK02_CH04048).
3. N-(L-Arginino)succinate => L-Arginine + Fumarate. N-(L-Arginino)succinate <=> Fumarate + L-Arginine (R01086, EC 4.3.2.1). Catalysed by argininosuccinate lyase: argH (AMK02_CH03917).

[Reaction sequence 16]
1. L-Serine => O-Acetyl-L-serine. L-Serine + Acetyl-CoA <=> O-Acetyl-L-serine + CoA (R00586, EC 2.3.1.30). Catalysed by serine O-acetyltransferase: cysE-1 (AMK02_CH01968), cysE-2 (AMK02_CH03743).
2. O-Acetyl-L-serine + Hydrogen sulfide => L-Cysteine. O-Acetyl-L-serine + Hydrogen sulfide <=> L-Cysteine + Acetate (R00897, EC 2.5.1.47). Catalysed by cysteine synthase: cysK (AMK02_CH00339), cysB (AMK02_CH01830).

[Reaction sequence 17 (genes listed for only part of it)]
1. L-Aspartate => 4-Phospho-L-aspartate. Reaction R00480 (lysC), as in step 1 of reaction sequence 2.
2. 4-Phospho-L-aspartate => L-Aspartate 4-semialdehyde. Reaction R02291 (asd), as in step 2 of reaction sequence 2.
3. L-Aspartate 4-semialdehyde => L-Homoserine. Reaction R01773 (hom), as in step 3 of reaction sequence 8. Alternatively: Reaction R01775 (hom), as in step 3 of reaction sequence 8.
4. L-Homoserine => O-Succinyl-L-homoserine. Succinyl-CoA + L-Homoserine <=> CoA + O-Succinyl-L-homoserine (R01777, EC 2.3.1.46). Catalysed by homoserine O-succinyltransferase/O-acetyltransferase: metA (AMK02_CH04159).
5. O-Succinyl-L-homoserine => L-Cystathionine. Reaction R03260. No gene is listed for this step.
6. From the product of step 3: L-Homoserine => O-Phospho-L-homoserine. Reaction R01771 (thrB), as in step 4 of reaction sequence 8.
7. O-Phospho-L-homoserine => L-Cystathionine. Reaction R13363. No gene is listed for this step.
8. L-Cystathionine => L-Homocysteine. L-Cystathionine + H2O <=> L-Homocysteine + Ammonia + Pyruvate (R01286, EC 4.4.1.13). Catalysed by cysteine-S-conjugate beta-lyase: metC (AMK02_CH01964); cysteine-S-conjugate beta-lyase: AMK02_CH02027.
9. L-Homocysteine => L-Methionine. 5-Methyltetrahydrofolate + L-Homocysteine <=> Tetrahydrofolate + L-Methionine (R00946, EC 2.1.1.13). Catalysed by 5-methyltetrahydrofolate--homocysteine methyltransferase: metH (AMK02_CH03003).

[Reaction sequence 18]
1. Chorismate => Prephenate. Reaction R01715 (AMK02_CH04082), as in step 1 of reaction sequence 11.
2. Prephenate => 3-(4-Hydroxyphenyl)pyruvate. Prephenate + NAD+ <=> 3-(4-Hydroxyphenyl)pyruvate + CO2 + NADH + H+ (R01728, EC 1.3.1.12). Catalysed by cyclohexadieny/prephenate dehydrogenase: tyrC.
3. 3-(4-Hydroxyphenyl)pyruvate => L-Tyrosine. L-Tyrosine + 2-Oxoglutarate <=> 3-(4-Hydroxyphenyl)pyruvate + L-Glutamate (R00734, EC 2.6.1.1, 2.6.1.57, 2.6.1.9). Catalysed by aspartate aminotransferase: AMK02_CH02039, aatA-1, aatA-2; histidinol-phosphate aminotransferase: AMK02_CH01375, hisC-1, hisC-2, hisC-3; aromatic-amino-acid transaminase: AMK02_PD00224.

[Reaction sequence 19 (genes listed for only part of it)]
1. Pyruvate => (R)-2-Methylmalate. Reaction R07399. No gene is listed for this step.
2. (R)-2-Methylmalate => 2-Methylmaleate. (R)-2-Methylmalate <=> 2-Methylmaleate + H2O (R03896, EC 4.2.1.35). Catalysed by 3-isopropylmalate/(R)-2-methylmalate dehydratase large subunit: leuC (AMK02_CH04089); 3-isopropylmalate/(R)-2-methylmalate dehydratase small subunit: leuD (AMK02_CH04227).
3. 2-Methylmaleate => D-erythro-3-Methylmalate. 2-Methylmaleate + H2O <=> D-erythro-3-Methylmalate (R03898, EC 4.2.1.35). Catalysed by 3-isopropylmalate/(R)-2-methylmalate dehydratase large subunit: leuC; 3-isopropylmalate/(R)-2-methylmalate dehydratase small subunit: leuD.
4. D-erythro-3-Methylmalate => 2-Oxobutanoate. 2-Oxobutanoate + CO2 + NADH + H+ <=> D-erythro-3-Methylmalate + NAD+ (R00994, EC 1.1.1.85). Catalysed by 3-isopropylmalate dehydrogenase: leuB (AMK02_CH04229).

[Further reactions]
  N-Acetyl-L-citrulline => L-Citrulline. N-Acetyl-L-citrulline + H2O <=> Acetate + L-Citrulline (R09107, EC 3.5.1.16). Catalysed by acetylornithine deacetylase: argE.
  L-Threonine => 2-Oxobutanoate. L-Threonine <=> 2-Oxobutanoate + Ammonia (R00996, EC 4.3.1.19). Catalysed by threonine dehydratase: ilvA (AMK02_CH01814), AMK02_CH03650, eutB (AMK02_PD00142), tdcB (AMK02_PD00316); L-serine/L-threonine ammonia-lyase: AMK02_CH04228.
  L-Methionine => S-Adenosyl-L-methionine. Orthophosphate + Diphosphate + S-Adenosyl-L-methionine <=> ATP + L-Methionine + H2O (R00177, EC 2.5.1.6). Catalysed by S-adenosylmethionine synthetase: metK (AMK02_CH00387).
  S-Adenosyl-L-homocysteine => S-Ribosyl-L-homocysteine. S-Adenosyl-L-homocysteine + H2O <=> S-Ribosyl-L-homocysteine + Adenine (R00194, EC 3.2.2.9). Catalysed by adenosylhomocysteine nucleosidase: AMK02_CH00311.
  L-Arginine => L-Ornithine + Urea. L-Arginine + H2O <=> L-Ornithine + Urea (R00551, EC 3.5.3.1). Catalysed by arginase: arcB (AMK02_CH03975).
  D-Fructose 1,6-bisphosphate <=> D-Glyceraldehyde 3-phosphate. D-Fructose 1,6-bisphosphate <=> Glycerone phosphate + D-Glyceraldehyde 3-phosphate (R01068, EC 4.1.2.13). Catalysed by fructose-bisphosphate aldolase, class I: AMK02_CH03611.
  L-Arogenate => L-Phenylalanine. L-Arogenate <=> L-Phenylalanine + H2O + CO2 (R00691, EC 4.2.1.51). Catalysed by prephenate dehydratase: AMK02_CH00137.
  D-Ribose 5-phosphate => 5-Phospho-alpha-D-ribose 1-diphosphate. ATP + D-Ribose 5-phosphate <=> AMP + 5-Phospho-alpha-D-ribose 1-diphosphate (R01049, EC 2.7.6.1). Catalysed by ribose-phosphate pyrophosphokinase: prs (AMK02_CH03112).
  Pyruvate => Oxaloacetate. ATP + Pyruvate + HCO3- <=> ADP + Orthophosphate + Oxaloacetate (R00344, EC 6.4.1.1). Catalysed by pyruvate carboxylase: pyc (AMK02_CH04127).
  3-Methyl-2-oxobutanoic acid => alpha-Isopropylmalate. alpha-Isopropylmalate + CoA <=> Acetyl-CoA + 3-Methyl-2-oxobutanoic acid + H2O (R01213, EC 2.3.3.13). Catalysed by 2-isopropylmalate synthase: AMK02_CH01473, leuA (AMK02_CH03153).
  alpha-Isopropylmalate => (2R,3S)-3-Isopropylmalate. (2R,3S)-3-Isopropylmalate <=> alpha-Isopropylmalate (R10170, EC 4.2.1.33). Catalysed by 3-isopropylmalate/(R)-2-methylmalate dehydratase large subunit: leuC; 3-isopropylmalate/(R)-2-methylmalate dehydratase small subunit: leuD.
  (2R,3S)-3-Isopropylmalate => 4-Methyl-2-oxopentanoate. (2R,3S)-3-Isopropylmalate + NAD+ <=> 4-Methyl-2-oxopentanoate + CO2 + NADH + H+ (R10052, EC 1.1.1.85). Catalysed by 3-isopropylmalate dehydrogenase: leuB.
  L-Aspartate <=> Oxaloacetate. L-Aspartate + 2-Oxoglutarate <=> Oxaloacetate + L-Glutamate (R00355, EC 2.6.1.1). Catalysed by aspartate aminotransferase: AMK02_CH02039, aatA-1, aatA-2.
  L-Glutamate => L-Glutamine. ATP + L-Glutamate + Ammonia <=> ADP + Orthophosphate + L-Glutamine (R00253, EC 6.3.1.2). Catalysed by glutamine synthetase: AMK02_CH00748, AMK02_CH01358, glnA (AMK02_CH02164), AMK02_CH02986, glnII (AMK02_CH03194), glnT (AMK02_PE00432).
  L-Glutamine => L-Glutamate. 2 L-Glutamate + NADP+ <=> L-Glutamine + 2-Oxoglutarate + NADPH + H+ (R00114, EC 1.4.1.13). Catalysed by glutamate synthase (NADPH) large chain: gltB (AMK02_CH03679); glutamate synthase (NADPH) small chain: gltD (AMK02_CH03678).
  L-Threonine <=> Glycine. L-Threonine <=> Glycine + Acetaldehyde (R00751, EC 4.1.2.48). Catalysed by threonine aldolase: ltaE (AMK02_CH03680).
  Glycine <=> L-Serine. 5,10-Methylenetetrahydrofolate + Glycine + H2O <=> Tetrahydrofolate + L-Serine (R00945, EC 2.1.2.1). Catalysed by glycine hydroxymethyltransferase: glyA (AMK02_CH01557).
  L-Serine => Pyruvate. L-Serine <=> Pyruvate + Ammonia (R00220, EC 4.3.1.17, 4.3.1.19). Catalysed by L-serine dehydratase: sdaA (AMK02_CH02283); threonine dehydratase: ilvA, AMK02_CH03650, eutB, tdcB; L-serine/L-threonine ammonia-lyase: AMK02_CH04228.
  (S)-1-Pyrroline-5-carboxylate => L-Proline. L-Proline + NAD+ <=> (S)-1-Pyrroline-5-carboxylate + NADH + H+ (R01248, EC 1.5.1.2). Catalysed by pyrroline-5-carboxylate reductase: proC, AMK02_PD00384.
  O-Phospho-L-serine => L-Cysteine. O-Phospho-L-serine + Hydrogen sulfide <=> L-Cysteine + Orthophosphate (R07274, EC 2.5.1.47). Catalysed by cysteine synthase: cysK, cysB.
  L-Phenylalanine => L-Tyrosine. Tetrahydrobiopterin + L-Phenylalanine + Oxygen <=> Dihydrobiopterin + L-Tyrosine + H2O (R01795, EC 1.14.16.1). Catalysed by phenylalanine-4-hydroxylase: phhA (AMK02_CH01795).
  L-Histidinol => L-Histidine. L-Histidinol + 2 NAD+ + H2O <=> L-Histidine + 2 NADH + 2 H+ (R01158, EC 1.1.1.23). Catalysed by histidinol dehydrogenase: hisD.
  L-Leucine <=> 4-Methyl-2-oxopentanoate. L-Leucine + 2-Oxoglutarate <=> 4-Methyl-2-oxopentanoate + L-Glutamate (R01090, EC 2.6.1.42). Catalysed by branched-chain amino acid aminotransferase: AMK02_CH01234, ilvE.

This pathway is Biosynthesis of amino acids - Rhizobium sp. N731.
KEGG pathway rhx01230
Class: Pathway map

[Modules complete in this genome]
  Valine/isoleucine biosynthesis, pyruvate => valine / 2-oxobutanoate => isoleucine (M00019)
  Serine biosynthesis, glycerate-3P => serine (M00020)
  Cysteine biosynthesis, serine => cysteine (M00021)
  Shikimate pathway, phosphoenolpyruvate + erythrose-4P => chorismate (M00022)
  Tryptophan biosynthesis, chorismate => tryptophan (M00023)
  Phenylalanine biosynthesis, chorismate => phenylpyruvate => phenylalanine (M00024)
  Histidine biosynthesis, PRPP => histidine (M00026)
  Ornithine biosynthesis, glutamate => ornithine (M00028)
  Tyrosine biosynthesis, chorismate => arogenate => tyrosine (M00040)
  Citrate cycle, first carbon oxidation, oxaloacetate => 2-oxoglutarate (M00010)
  Glycolysis, core module involving three-carbon compounds (M00002)
  PRPP biosynthesis, ribose-5P => PRPP (M00005)
  Pentose phosphate pathway, non-oxidative phase, fructose-6P => ribose-5P (M00007)
  Proline biosynthesis, glutamate => proline (M00015)
  Lysine biosynthesis, succinyl-DAP pathway, aspartate => lysine (M00016)
  Threonine biosynthesis, aspartate => homoserine => threonine (M00018)
  Isoleucine biosynthesis, threonine => 2-oxobutanoate => isoleucine (M00570)
  Leucine biosynthesis, 2-oxoisovalerate => 2-oxoisocaproate (M00432)
  Arginine biosynthesis, ornithine => arginine (M00844)
